Glycine and Serine Metabolism in an organism or community that the file does not name
Subsystem of EhepatopenaeiTH1 (maureencarey/paradigm), a genome-scale metabolic model of an organism or community that the file does not name. It holds 6 reactions and 2 genes.
The model file names no subsystems; reactions are grouped by the subsystem or pathway that their identifiers have in BiGG, VMH, KEGG or MetaCyc, so a group may be only a fragment of its pathway.

1. Phosphoglycerate dehydrogenase (PGCD), EC 1.1.1.95
   3-Phospho-D-glycerate + NAD+ → 3-Phosphohydroxypyruvate + H+ + NADH  (cytosol)
   Rhea 12641, 12643; KEGG R01513; MetaNetX MNXR102527

2. Phosphoserine transaminase (PSERT), EC 2.6.1.52
   3-Phosphohydroxypyruvate + L-Glutamate → 2-Oxoglutarate + O-Phospho-L-serine  (cytosol)
   Rhea 14332, 14331; KEGG R04173; MetaNetX MNXR103225

3. Phosphoserine phosphatase (L-serine) (PSP_L), EC 3.1.3.3
   H2O + O-Phospho-L-serine → Phosphate + L-Serine  (cytosol)
   Rhea 21208, 21211; KEGG R00582; MetaNetX MNXR103260

4. Glycine hydroxymethyltransferase, reversible (GHMT2r), EC 2.1.2.1
   L-Serine + 5,6,7,8-Tetrahydrofolate → Glycine + H2O + 5,10-Methylenetetrahydrofolate  (cytosol)
   Genes: EHP00_1097-t39_1-p1
   Rhea 15483, 15484; KEGG R00945; MetaNetX MNXR100142

5. L-serine dehydrogenase (LSERDHr), EC 1.1.1.276
   NADP+ + L-Serine → 2-Aminomalonate semialdehyde + H+ + NADPH  (cytosol)
   Genes: EHP00_254-t39_1-p1
   Rhea 21596, 21599; KEGG R06126; MetaNetX MNXR101242

6. Glycerate kinase (GLYCK2), EC 2.7.1.31, 2.7.1.165
   ATP + (R)-Glycerate → D-Glycerate 2-phosphate + ADP + H+  (cytosol)
   Rhea 27378, 27379; KEGG R08572; MetaNetX MNXR100329

Genes: EHP00_1097-t39_1-p1, EHP00_254-t39_1-p1